A KEGG organism pathway
Organism: Bacillus anthracis SVA11 (Prokaryotes > Bacteria > Bacilli > Bacillus)
The steps and any description are KEGG's general ones. This genome's genes are matched to them by orthology.

## Reactions
- L-Tryptophan => L-Formylkynurenine. L-Tryptophan + Oxygen <=> L-Formylkynurenine (R00678, EC 1.13.11.11). Catalysed by tryptophan 2,3-dioxygenase: BAPAT_2643.
- L-Formylkynurenine => L-Kynurenine. L-Formylkynurenine + H2O <=> Formate + L-Kynurenine (R01959, EC 3.5.1.9). Catalysed by arylformamidase: BAPAT_2644.
- 3-Hydroxy-L-kynurenine => 3-Hydroxyanthranilate. 3-Hydroxy-L-kynurenine + H2O <=> 3-Hydroxyanthranilate + L-Alanine (R02668, EC 3.7.1.3). Catalysed by kynureninase: BAPAT_2645.
- 3-Hydroxyanthranilate => Cinnavalininate. 2 3-Hydroxyanthranilate + 4 Oxygen <=> Cinnavalininate + 2 Superoxide + 2 Hydrogen peroxide + 2 H+ (R02670, EC 1.11.1.6). Catalysed by catalase: BAPAT_0813, BAPAT_1096, BAPAT_2905, BAPAT_3036.
- Indole-3-acetaldehyde => Indole-3-acetate. Indole-3-acetaldehyde + NAD+ + H2O <=> Indole-3-acetate + NADH + H+ (R02678, EC 1.2.1.3). Catalysed by aldehyde dehydrogenase (NAD+): BAPAT_1216, BAPAT_2720, BAPAT_3457.
- L-Tryptophan => Indolepyruvate. L-Tryptophan + H2O + Oxygen <=> Indolepyruvate + Ammonia + Hydrogen peroxide (R00677, EC 1.4.3.2). Catalysed by L-amino-acid oxidase: BAPAT_1838, BAPAT_1931.
- (Indol-3-yl)acetamide => Indole-3-acetate. (Indol-3-yl)acetamide + H2O <=> Indole-3-acetate + Ammonia (R03096, EC 3.5.1.4). Catalysed by amidase: BAPAT_1835, BAPAT_1979, BAPAT_2491.
- L-Formylkynurenine => Formylanthranilate. L-Formylkynurenine + H2O <=> Formylanthranilate + L-Alanine (R03936, EC 3.7.1.3). Catalysed by kynureninase: BAPAT_2645.
- Formylanthranilate => Anthranilate. Formylanthranilate + H2O <=> Formate + Anthranilate (R00988, EC 3.5.1.9). Catalysed by arylformamidase: BAPAT_2644.
- L-Kynurenine => Anthranilate. L-Kynurenine + H2O <=> Anthranilate + L-Alanine (R00987, EC 3.7.1.3). Catalysed by kynureninase: BAPAT_2645.
- 3-Hydroxykynurenamine => 4,8-Dihydroxyquinoline. 3-Hydroxykynurenamine + Oxygen <=> 4,8-Dihydroxyquinoline + Ammonia + Hydrogen peroxide (R04907, EC 1.4.3.4). Catalysed by monoamine oxidase: BAPAT_1838, BAPAT_1931.
- 2-Oxoadipate => Glutaryl-CoA. 2-Oxoadipate + CoA + NAD+ <=> Glutaryl-CoA + CO2 + NADH + H+ (R01933, EC 1.2.1.-). Catalysed by dihydrolipoyl dehydrogenase: BAPAT_2664, BAPAT_4010, BAPAT_4206; 2-oxoglutarate dehydrogenase E2 component (dihydrolipoamide succinyltransferase): BAPAT_1196.
- Acetoacetyl-CoA => Acetyl-CoA. 2 Acetyl-CoA <=> CoA + Acetoacetyl-CoA (R00238, EC 2.3.1.9). Catalysed by acetyl-CoA C-acetyltransferase: BAPAT_3528, BAPAT_4066, BAPAT_5358.
- 5-Hydroxy-N-formylkynurenine => 5-Hydroxykynurenine. 5-Hydroxy-N-formylkynurenine + H2O <=> 5-Hydroxykynurenine + Formate (R04911, EC 3.5.1.9). Catalysed by arylformamidase: BAPAT_2644.
- 5-Hydroxykynurenamine => 4,6-Dihydroxyquinoline. 5-Hydroxykynurenamine + H2O + Oxygen <=> 4,6-Dihydroxyquinoline + Ammonia + Hydrogen peroxide + H2O (R04908, EC 1.4.3.4). Catalysed by monoamine oxidase: BAPAT_1838, BAPAT_1931.
- Serotonin => 5-Hydroxyindoleacetaldehyde. Serotonin + H2O + Oxygen <=> 5-Hydroxyindoleacetaldehyde + Ammonia + Hydrogen peroxide (R02908, EC 1.4.3.4). Catalysed by monoamine oxidase: BAPAT_1838, BAPAT_1931.
- 5-Hydroxyindoleacetaldehyde => 5-Hydroxyindoleacetate. 5-Hydroxyindoleacetaldehyde + NAD+ + H2O <=> 5-Hydroxyindoleacetate + H+ + NADH (R04903, EC 1.2.1.3). Catalysed by aldehyde dehydrogenase (NAD+): BAPAT_1216, BAPAT_2720, BAPAT_3457.
- Melatonin => 6-Hydroxymelatonin. Melatonin + [Reduced NADPH---hemoprotein reductase] + Oxygen <=> 6-Hydroxymelatonin + [Oxidized NADPH---hemoprotein reductase] + H2O (R03629, EC 1.14.14.1). Catalysed by cytochrome P450 / NADPH-cytochrome P450 reductase: BAPAT_3089.
- Tryptamine => Indole-3-acetaldehyde. Tryptamine + H2O + Oxygen <=> Indole-3-acetaldehyde + Ammonia + Hydrogen peroxide (R02173, EC 1.4.3.4). Catalysed by monoamine oxidase: BAPAT_1838, BAPAT_1931.

Name of this pathway: Tryptophan metabolism - Bacillus anthracis SVA11
KEGG pathway bans00380
Class: Metabolism > Amino acid metabolism
